Glycine and Serine Metabolism in Lactobacillus paracasei subsp paracasei JCM 8130
Subsystem of EMBL GEMs Lactobacillus paracasei subsp paracasei JCM 8130, a genome-scale metabolic model of Lactobacillus paracasei subsp paracasei JCM 8130. It holds 7 reactions and 7 genes.
The model file names no subsystems; reactions are grouped by the subsystem or pathway that their identifiers have in BiGG, VMH, KEGG or MetaCyc, so a group may be only a fragment of its pathway.

1. D-serine dehydrogenase (DSERDHr)
   NADP+ + D-Serine <=> 2-Aminomalonate semialdehyde + H+ + NADPH  (cytosol)
   Genes: WP_016365947.1 or WP_079351367.1

2. L-serine dehydrogenase (LSERDHr), EC 1.1.1.276
   NADP+ + L-Serine <=> 2-Aminomalonate semialdehyde + H+ + NADPH  (cytosol)
   Genes: WP_016365947.1 or WP_079351367.1

3. Phosphoglycerate dehydrogenase (PGCD), EC 1.1.1.95
   3-Phospho-D-glycerate + NAD+ => 3-Phosphohydroxypyruvate + H+ + NADH  (cytosol)
   Genes: WP_003587152.1

4. Phosphoserine transaminase (PSERT), EC 2.6.1.52
   3-Phosphohydroxypyruvate + L-Glutamate => 2-Oxoglutarate + O-Phospho-L-serine  (cytosol)

5. Phosphoserine phosphatase (L-serine) (PSP_L), EC 3.1.3.3
   H2O + O-Phospho-L-serine => Phosphate + L-Serine  (cytosol)
   Genes: WP_003564140.1

6. Glycine hydroxymethyltransferase, reversible (GHMT2r), EC 2.1.2.1
   L-Serine + 5,6,7,8-Tetrahydrofolate <=> Glycine + H2O + 5,10-Methylenetetrahydrofolate  (cytosol)
   Genes: WP_003661185.1

7. L-serine deaminase (SERD_L), EC 4.3.1.19
   L-Serine => Ammonium + Pyruvate  (cytosol)
   Genes: WP_003565035.1 and WP_003569998.1

Genes: WP_016365947.1, WP_079351367.1, WP_003661185.1, WP_003587152.1, WP_003564140.1, WP_003565035.1, WP_003569998.1